Path2Models BMID000000142692: Glycerophospholipid metabolism
Organism: Borrelia afzelii HLJ01
8 reactions and 7 genes.
The model assigns no subsystems; reactions are grouped by the KEGG pathway of their KEGG reaction, so a group may be only a fragment of its pathway. Arrows are two-way because the pipeline did not curate directions.

1. CDP-diacylglycerol:choline O-phosphatidyltransferase (MNXR26340_i), EC 2.7.8.24
   H(+) + a 1,2-diacyl-sn-glycero-3-phosphocholine + CMP ⇌ a CDP-diacylglycerol + choline  (intracellular)
   Genes: BafHLJ01_0269

2. CTP:phosphatidate cytidyltransferase (MNXR5890_i), EC 2.7.7.41
   H(+) + diphosphate(3-) + a CDP-diacylglycerol ⇌ H(+) + a 1,2-diacylglycerol-3-phosphate + CTP(3-)  (intracellular)
   Genes: BafHLJ01_0124

3. acyl-CoA:1-acyl-sn-glycerol-3-phosphate 2-O-acyltransferase (MNXR7806_i), EC 2.3.1.51
   a 1,2-diacylglycerol-3-phosphate + CoA ⇌ 1-acyl-sn-glycerol 3-phosphate + acyl-CoA  (intracellular)
   Genes: BafHLJ01_0039

4. acyl-CoA:sn-glycerol-3-phosphate 1-O-acyltransferase (MNXR6027_i), EC 2.3.1.15
   CoA + 1-acyl-sn-glycerol 3-phosphate ⇌ acyl-CoA + sn-glycerol 3-phosphate(2-)  (intracellular)
   Genes: BafHLJ01_0357

5. sn-Glycerol-3-phosphate:NAD+ 2-oxidoreductase (MNXR2438_i), EC 1.1.1.261, 1.1.1.8, 1.1.1.94
   H(+) + NADH(2-) + glycerone phosphate ⇌ sn-glycerol 3-phosphate(2-) + NAD(+)  (intracellular)
   Genes: BafHLJ01_0399

6. sn-Glycerol-3-phosphate:NADP+ 2-oxidoreductase (MNXR2439_i), EC 1.1.1.261, 1.1.1.94
   H(+) + NADPH + glycerone phosphate ⇌ NADP(+) + sn-glycerol 3-phosphate(2-)  (intracellular)
   Genes: BafHLJ01_0399

7. sn-Glycerol-3-phosphate:(acceptor) 2-oxidoreductase (MNXR55514_i), EC 1.1.5.3, 1.1.99.5
   H(+) + sn-glycerol 3-phosphate(2-) + FAD ⇌ H(+) + FADH2 + glycerone phosphate  (intracellular)
   Genes: BafHLJ01_0262

8. CDP-diacylglycerol:sn-glycerol-3-phosphate 3-phosphatidyltransferase (MNXR1099_i), EC 2.7.8.5
   H(+) + CMP + 3-(3-sn-phosphatidyl)-sn-glycerol 1-phosphate ⇌ a CDP-diacylglycerol + sn-glycerol 3-phosphate(2-)  (intracellular)
   Genes: BafHLJ01_0792

Genes: BafHLJ01_0039, BafHLJ01_0357, BafHLJ01_0269, BafHLJ01_0399, BafHLJ01_0262, BafHLJ01_0124, BafHLJ01_0792